FATTY ACID METABOLISM in an organism or community that the file does not name (part 2 of 6)
Subsystem of OCT_reduced_model_CF_WT_P2_Bio141 (LewisLabUCSD/iCHO3K), a genome-scale metabolic model of an organism or community that the file does not name. It holds 1100 reactions and 116 genes.

reaction | equation | compartment | EC | gene rule | PMID
ACACT245n6p: acetyl-CoA C-acyltransferase (n-6,C24:5) | CoA + (6Z,9Z,12Z,15Z,18Z)-3-oxotetracosapentaenoyl-CoA(4-) -> acetyl-coa + docosa-4,7,10,13,16-pentaenoyl coenzyme a | peroxisome | - | LOC100754813 or LOC100753943 | -
ACCOAC: acetyl-CoA carboxylase | atp c10h12n5o13p3 + acetyl-coa + bicarbonate -> H+ + phosphate + adp c10h12n5o10p2 + malonyl coa c24h33n7o19p3s | cytosol | 6.4.1.2 | Acaca and Acacb | -
FAEL204: fatty-acyl-CoA elongation (n-C20:4CoA) | 3 H+ + 2 NADPH + c20:4-coa + malonyl coa c24h33n7o19p3s -> h2o + co2 + 2 NADP+ + CoA + adrenyl coenzyme a | cytosol | - | (Elovl1 or Elovl2 or Elovl4 or Elovl5) and (Hacd1 or Hacd2 or Hacd3 or Hacd4) and Hsd17b12 and Tecr | -
ADRNCPT1: carnitine O-palmitoyltransferase | adrenyl coenzyme a + l-carnitine <-> CoA + Docosa-4,7,10,13,16-pentaenoyl carnitine | cytosol | - | Cpt1c or Cpt1b or Cpt1a | -
ADRNCRNt: transport into the mitochondria (carnitine) | Docosa-4,7,10,13,16-pentaenoyl carnitine [cytosol] -> Docosa-4,7,10,13,16-pentaenoyl carnitine [mitochondrion] | several | - | Slc25a20 | -
ADRNCPT2: carnitine transferase | CoA + Docosa-4,7,10,13,16-pentaenoyl carnitine -> l-carnitine + adrenyl coenzyme a | mitochondrion | - | Cpt2 | -
ACOAD224n6m: acyl-CoA dehydrogenase (n-6,C22:4) | FAD + adrenyl coenzyme a -> FADH2 + 2e,7z,10z,13z,16z-docosapentaenoyl-coa | mitochondrion | - | Acadvl | -
3HAD224n6m: 3-hydroxyacyl-CoA dehydratase (n-6,C22:4) | h2o + 2e,7z,10z,13z,16z-docosapentaenoyl-coa <-> 3(s)-hydroxy-cis-15-tetracosaenoyl-coa | mitochondrion | - | Hadha | -
3HDH224n6m: 3-hydroxyacyl-CoA dehydrogenase (n-6,C22:4) | NAD+ + 3(s)-hydroxy-cis-15-tetracosaenoyl-coa -> H+ + NADH + 3-oxo-cis-15-tetracosaenoyl-coa | mitochondrion | - | Hadha | -
ACACT224n6m: acetyl-CoA C-acyltransferase (n-6,C22:4) | CoA + 3-oxo-cis-15-tetracosaenoyl-coa -> acetyl-coa + c20:4-coa | mitochondrion | - | Acaa2 or Hadhb | -
ACOAD204n6m: acyl-CoA dehydrogenase (n-6,C20:4) | FAD + c20:4-coa -> FADH2 + 2-trans-cis,cis,cis,cis-4,8,11,14-eicosapentaenoyl-coa | mitochondrion | - | Acadvl | -
3HAD204n6m: 3-hydroxyacyl-CoA dehydratase (n-6,C20:4) | h2o + 2-trans-cis,cis,cis,cis-4,8,11,14-eicosapentaenoyl-coa <-> (S)-3-hyroxy-(5Z,8Z,11Z,14Z)-eicosatetraenoyl-CoA | mitochondrion | - | Hadha | -
3HDH204n6m: 3-hydroxyacyl-CoA dehydrogenase (n-6,C20:4) | NAD+ + (S)-3-hyroxy-(5Z,8Z,11Z,14Z)-eicosatetraenoyl-CoA -> H+ + NADH + 3-oxo-(5Z,8Z,11Z,14Z)-eicosatetraenoyl-CoA | mitochondrion | - | Hadha | -
ACACT204n6m: acetyl-CoA C-acyltransferase (n-6,C20:4) | CoA + 3-oxo-(5Z,8Z,11Z,14Z)-eicosatetraenoyl-CoA -> acetyl-coa + (3Z,6Z,9Z,12Z)-octadecatetraenoyl-CoA | mitochondrion | - | Acaa2 or Hadhb | -
DDCI184n6m: Dodecenoyl-CoA isomerase (n-3,C18:4) | (3Z,6Z,9Z,12Z)-octadecatetraenoyl-CoA <-> (2Z,6Z,9Z,12Z)-octadecatetraenoyl-CoA | mitochondrion | - | Eci2 or Eci1 | -
3HAD183n6m: 3-hydroxyacyl-CoA dehydratase (n-6,C18:3) | h2o + (2Z,6Z,9Z,12Z)-octadecatetraenoyl-CoA <-> (S)-3-hydroxy-(6Z,9Z,12Z,15Z)-ocatadecatetraenoyl-CoA | mitochondrion | - | Hadha | -
3HAD184n3m: 3-hydroxyacyl-CoA dehydratase (n-3,C18:4) | h2o + (2Z,6Z,9Z,12Z,15Z)-octadecapentenoyl-CoA <-> (S)-3-hydroxy-(6Z,9Z,12Z,15Z)-ocatadecatetraenoyl-CoA | mitochondrion | - | Hadha | -
HMR_3454: 3-hydroxyacyl-CoA dehydrogenase (n-6,C18:3) | NAD+ + (S)-3-hydroxy-(6Z,9Z,12Z,15Z)-ocatadecatetraenoyl-CoA -> H+ + NADH + 3-oxo-(6Z,9Z,12Z,15Z)-ocatadecatetraenoyl-CoA | mitochondrion | - | Hadha | -
FAOXC184C163m: Fatty Acid Beta Oxidation (C18:4->C16:3), Mitochondrial | h2o + CoA + NAD+ + (2Z,6Z,9Z,12Z)-octadecatetraenoyl-CoA -> acetyl-coa + H+ + NADH + 4,7,10-hexadecatrienoyl coenzyme a | mitochondrion | - | Hadha and Hadhb | -
FAOXC163C164Gm: Fatty Acid Beta Oxidation (C16:3->C16:4), Mitochondrial | FAD + 4,7,10-hexadecatrienoyl coenzyme a -> FADH2 + (2Z,4Z,7Z,10Z)-hexadecatetraenoyl-CoA | mitochondrion | - | Acadvl or Acadl | -
FAOXC184_3Z_6Z_9Z_12Zm: Beta oxidation of long chain fatty acid | h2o + CoA + NAD+ + (3Z,6Z,9Z,12Z)-octadecatetraenoyl-CoA -> acetyl-coa + H+ + NADH + 4z,7z,10z-hexadecatrienoyl coenzyme a | mitochondrion | - | (Acadl or Acadvl) and Hadha and Hadhb | -
FAOXC204_5Z_8Z_11Z_14Zm: Beta oxidation of long chain fatty acid | h2o + CoA + NAD+ + FAD + c20:4-coa -> acetyl-coa + H+ + NADH + FADH2 + (3Z,6Z,9Z,12Z)-octadecatetraenoyl-CoA | mitochondrion | - | (Acadvl or Acadl) and Hadha and Hadhb | -
RE2985M: Acyl Coenzyme A Oxidase | o2 + c20:4-coa -> hydrogen peroxide + 2-trans-cis,cis,cis,cis-4,8,11,14-eicosapentaenoyl coenzyme a | mitochondrion | - | Acox1 | -
HMR_3446: 2, 4-Dienoyl Coenzyme A Reductase (NADPH) | H+ + NADPH + 2-trans-cis,cis,cis,cis-4,8,11,14-eicosapentaenoyl coenzyme a -> NADP+ + trans-3-cis-8,11,14-eicosatetraenoyl coenzyme a | mitochondrion | - | Decr1 or Decr2 | -
HMR_3447: Dodecenoyl Coenzyme A Isomerase | trans-3-cis-8,11,14-eicosatetraenoyl coenzyme a -> (2E,8Z,11Z,14Z)-icosatetraenoyl-CoA(4-) | mitochondrion | - | Ech1 or Eci1 or Eci2 | -
HMR_3449: 3-hydroxyacyl-CoA dehydratase (n-6,C20:3) | h2o + (2E,8Z,11Z,14Z)-icosatetraenoyl-CoA(4-) <-> 3(s)-hydroxy-dihomo-gama-linolenoyl coenzyme a | mitochondrion | - | Hadha | -
HMR_3450: 3-hydroxyacyl-CoA dehydrogenase (n-6,C20:3) | NAD+ + 3(s)-hydroxy-dihomo-gama-linolenoyl coenzyme a -> H+ + NADH + 3-oxo-dihomo-gama-linolenoyl-coa | mitochondrion | - | Hadha | -
HMR_3451: acetyl-CoA C-acyltransferase (n-6,C20:3) | CoA + 3-oxo-dihomo-gama-linolenoyl-coa -> acetyl-coa + gamma-linolenoyl-coa | mitochondrion | - | Acaa2 or Hadhb | -
ACOAD183n6m: acyl-CoA dehydrogenase (n-6,C18:3) | FAD + gamma-linolenoyl-coa -> FADH2 + (2Z,6Z,9Z,12Z)-octadecatetraenoyl-CoA | mitochondrion | - | Acadl or Acadvl or Acad9 | -
FAOXC183_6Z_9Z_12Zm: Beta oxidation of long chain fatty acid | h2o + CoA + NAD+ + FAD + gamma-linolenoyl-coa -> acetyl-coa + H+ + NADH + FADH2 + 4z,7z,10z-hexadecatrienoyl coenzyme a | mitochondrion | - | (Acadl or Acadvl) and Hadha and Hadhb | -
FAOXC183C163Gm: Fatty Acid Beta Oxidation (C18:3->C16:3), Mitochondrial | h2o + CoA + NAD+ + FAD + gamma-linolenoyl-coa -> acetyl-coa + H+ + NADH + FADH2 + 4,7,10-hexadecatrienoyl coenzyme a | mitochondrion | - | (Acadl or Acadvl) and Hadha and Hadhb | -
HMR_3452: Medium-Chain Acyl Coenzyme A Dehydrogenase | FAD + gamma-linolenoyl-coa -> FADH2 + 2e,6z,9z,12z-octadecatetraenoyl coenzyme a | mitochondrion | - | Acadvl or Acadl or Acadm or Acad9 | -
HMR_3453: Enoyl Coenzyme A Hydratase | h2o + 2e,6z,9z,12z-octadecatetraenoyl coenzyme a -> (S)-3-hydroxy-(6Z,9Z,12Z,15Z)-ocatadecatetraenoyl-CoA | mitochondrion | - | Hadha or Echs1 | -
DDCI225n3m: Dodecenoyl-CoA isomerase (n-3,C22:5) | 2e,7z,10z,13z,16z-docosapentaenoyl-coa <-> (3Z,7Z,10Z,13Z,16Z)-docosapentaenoyl-CoA | mitochondrion | - | Eci2 or Eci1 | -
DECR226n3m: 2,4 Dienoyl-CoA reductase (n-3,C22:5) | H+ + NADPH + (2Z,4Z,7Z,10Z,13Z,16Z)-docosahexaenoyl-CoA <-> NADP+ + (3Z,7Z,10Z,13Z,16Z)-docosapentaenoyl-CoA | mitochondrion | - | Decr1 | -
FAOXC2242046m: Beta oxidation of long chain fatty acid | h2o + CoA + NAD+ + FAD + adrenyl coenzyme a -> acetyl-coa + H+ + NADH + FADH2 + c20:4-coa | mitochondrion | - | Acadvl and Hadha and Hadhb | -
HMR_3421: Enoyl Coenzyme A Hydratase | 10 h2o + 10 CoA + 10 NAD+ + 6 FAD + adrenyl coenzyme a -> 11 acetyl-coa + 10 H+ + 10 NADH + 6 FADH2 | mitochondrion | - | Hsd17b10 or Acadvl or Acadl or Acadm or Echs1 or Hadhb or Acaa2 or Acad9 | -
DCSPTN1CPT2: carnitine transferase | CoA + Docosa-4,7,10,13,16-pentaenoyl carnitine -> l-carnitine + docosa-4,7,10,13,16-pentaenoyl coenzyme a | mitochondrion | - | Cpt2 | -
ACOAD225n3m: acyl-CoA dehydrogenase (n-3,C22:5) | FAD + docosa-4,7,10,13,16-pentaenoyl coenzyme a -> FADH2 + (2Z,4Z,7Z,10Z,13Z,16Z)-docosahexaenoyl-CoA | mitochondrion | - | Acadvl | -
FAOXC225_4Z_7Z_10Z_13Z_16Zm: Beta oxidation of long chain fatty acid | h2o + CoA + NAD+ + NADPH + FAD + docosa-4,7,10,13,16-pentaenoyl coenzyme a -> acetyl-coa + NADH + NADP+ + FADH2 + c20:4-coa | mitochondrion | - | Acadvl and Hadha and Hadhb and Decr1 and (Eci1 or LOC100773350 or Eci2) | -
FAOXC225C226m: Fatty Acid Beta Oxidation (C22:5->C22:6), Mitochondrial | FAD + docosa-4,7,10,13,16-pentaenoyl coenzyme a -> FADH2 + 2,4,7,10,13,16-docosahexenoyl coenzyme a | mitochondrion | - | Acadvl | -
FAOXC226C225m: Fatty Acid Beta Oxidation (C22:6->C22:5), Mitochondrial | H+ + NADPH + 2,4,7,10,13,16-docosahexenoyl coenzyme a -> NADP+ + 3,7,10,13,16-docosapentenoyl coenzyme a | mitochondrion | - | Decr1 | -
FAOXC225m: Isomerization (C22:5), Mitochondrial | 3,7,10,13,16-docosapentenoyl coenzyme a -> 2,7,10,13,16-docosapentenoyl coenzyme a | mitochondrion | - | Eci1 | -
FAOXC225C204m: Fatty Acid Beta Oxidation (C22:5->C20:4), Mitochondrial | h2o + CoA + NAD+ + 2,7,10,13,16-docosapentenoyl coenzyme a -> acetyl-coa + H+ + NADH + 5,8,11,14-eicosatetraenoyl coenzyme a | mitochondrion | - | Hadha and Hadhb | -
FAOXC204C184m: Fatty Acid Beta Oxidation (C20:4->C18:4), Mitochondrial | h2o + CoA + NAD+ + FAD + 5,8,11,14-eicosatetraenoyl coenzyme a -> acetyl-coa + H+ + NADH + FADH2 + (3Z,6Z,9Z,12Z)-octadecatetraenoyl-CoA | mitochondrion | - | (Acadvl or Acadl) and Hadha and Hadhb | -
HMR_3422: Enoyl Coenzyme A Hydratase | 10 h2o + 10 CoA + 10 NAD+ + 5 FAD + docosa-4,7,10,13,16-pentaenoyl coenzyme a -> 11 acetyl-coa + 10 H+ + 10 NADH + 5 FADH2 | mitochondrion | - | Hsd17b10 or Acadvl or Acadl or Acadm or Echs1 or Hadhb or Acaa2 or Acad9 | -
HMR_0414: acyl-CoA thioesterase (C22:4) | h2o + adrenyl coenzyme a -> H+ + CoA + adrenic acid | cytosol | - | Acot7 or Acot11 or Acot13 or LOC100773433 | -
FACOAL224: fatty-acid--CoA ligase | atp c10h12n5o13p3 + CoA + adrenic acid -> amp c10h12n5o7p + diphosphate + adrenyl coenzyme a | cytosol | - | Acsl1 or Acsl3 or Slc27a2 or Slc27a2 or Acsl4 or Acsl6 or LOC100772169 or Acsbg2 or Acsl5 or LOC100773414 | -
FAS140COA: Fatty-Acyl Coenzyme A Synthase (N-C14:0CoA) | 3 H+ + 2 NADPH + malonyl coa c24h33n7o19p3s + dodecanoyl-coa (n-c12:0coa) -> h2o + co2 + 2 NADP+ + CoA + tetradecanoyl-coa (n-c14:0coa) | cytosol | 2.3.1.86 | Fasn or ((Fasn and LOC100763438) and Elovl5 and Elovl2) | -
HMR_0197: acyl-CoA thioesterase (C14:0) | h2o + tetradecanoyl-coa (n-c14:0coa) -> H+ + CoA + tetradecanoate (n-c14:0) | cytosol | - | Acot7 or Acot11 or Acot13 or LOC100773433 | -
FACOAL140i: fatty-acid--CoA ligase (tetradecanoate) | atp c10h12n5o13p3 + CoA + tetradecanoate (n-c14:0) -> amp c10h12n5o7p + diphosphate + tetradecanoyl-coa (n-c14:0coa) | cytosol | - | Acsl3 | -
HMR_2282: Stearoyl Coenzyme A 9-Desaturase | H+ + o2 + NADPH + tetradecanoyl-coa (n-c14:0coa) -> 2 h2o + NADP+ + cis-7-tetradecenoyl-CoA | cytosol | - | LOC100750890 or Scd5 | -
HMR_0204: Long-Chain-Fatty-Acid Coenzyme A Ligase | atp c10h12n5o13p3 + CoA + 7z-tetradecenoic acid <-> amp c10h12n5o7p + diphosphate + cis-7-tetradecenoyl-CoA | cytosol | - | Acsl4 or Acsbg1 or Acsl3 or Acsbg2 or Slc27a2 or Acsl1 or Acsl6 or Acsl5 | -
HMR_0206: Palmitoyl Coenzyme A Hydrolase | h2o + cis-7-tetradecenoyl-CoA -> H+ + CoA + 7z-tetradecenoic acid | cytosol | - | LOC100763447 or LOC100753824 or Acot7 or Baat or LOC100756541 or Them5 or Them4 or LOC100772859 or LOC100773433 or LOC118238884 | -
HMR_2614: Carnitine O-Palmitoyltransferase | l-carnitine + cis-7-tetradecenoyl-CoA <-> CoA + tetradecenoylcarnitine(7) | cytosol | - | Cpt1a or Cpt1c or Cpt1b | -
HMR_2284: Stearoyl Coenzyme A 9-Desaturase | H+ + o2 + NADPH + tetradecanoyl-coa (n-c14:0coa) -> 2 h2o + NADP+ + (5Z)-tetradecenoyl-CoA(4-) | cytosol | - | LOC100750890 or Scd5 | -
HMR_0209: Long-Chain-Fatty-Acid Coenzyme A Ligase | atp c10h12n5o13p3 + CoA + 5z-tetradecenoic acid <-> amp c10h12n5o7p + diphosphate + (5Z)-tetradecenoyl-CoA(4-) | cytosol | - | Acsl4 or Acsbg1 or Acsl3 or Acsbg2 or Slc27a2 or Acsl1 or Acsl6 or Acsl5 | -
HMR_0210: Palmitoyl Coenzyme A Hydrolase | h2o + (5Z)-tetradecenoyl-CoA(4-) -> H+ + CoA + 5z-tetradecenoic acid | cytosol | - | LOC100753222 or LOC100753824 or Acot7 or Baat or LOC100756541 or Them5 or Them4 or LOC100772859 or LOC100773433 or LOC118238884 | -
HMR_2620: Carnitine O-Palmitoyltransferase | l-carnitine + (5Z)-tetradecenoyl-CoA(4-) <-> CoA + tetradecenoylcarnitine(9) | cytosol | - | Cpt1a or Cpt1c or Cpt1b | -
TTDCPT1: Production of Myristoylcarnitine | l-carnitine + tetradecanoyl-coa (n-c14:0coa) <-> CoA + tetradecanoylcarnitine | cytosol | - | Cpt1b or Cpt1a or Cpt1c or Cpt2 | -
TTDCRNt: transport into the mitochondria (carnitine) | tetradecanoylcarnitine [cytosol] -> tetradecanoylcarnitine [mitochondrion] | several | - | Slc25a20 | -
HMR_2190: Very-Long-Chain 3-Oxoacyl Coenzyme A Synthase | H+ + palmitoyl-coa (n-c16:0coa) + malonyl coa c24h33n7o19p3s -> co2 + CoA + 3-oxooctadecanoyl-coa(4-) | cytosol | - | LOC100763438 or Elovl1 or Elovl7 | -
RE0581C: RE0581 | H+ + NADPH + 3-oxooctadecanoyl-coa(4-) <-> NADP+ + 3-hydroxyoctadecanoyl-coa(4-) | cytosol | 1.1.1.211, 1.1.1.330 | - | -
HMR_2193: Very-Long-Chain (3R)-3-Hydroxyacyl Coenzyme A Dehydratase | 3-hydroxyoctadecanoyl-coa(4-) -> h2o + trans-octadec-2-enoyl-coa | cytosol | - | Hacd3 or Higd2a or Hacd1 or Hacd4 or Hacd2 | -
ACOATE1812: acyl-CoA thioesterase (C18:12) | h2o + trans-octadec-2-enoyl-coa -> H+ + CoA + elaidic acid | cytosol | - | Acot7 or Acot11 or Acot13 or Acot12 or Them4 | -
FACOAL1813: fatty-acid--CoA ligase | atp c10h12n5o13p3 + CoA + elaidic acid -> amp c10h12n5o7p + diphosphate + trans-octadec-2-enoyl-coa | cytosol | - | Acsl1 or Acsl3 or Acsbg1 or Acsl4 or Acsl6 or LOC100772169 or Acsbg2 or Acsl5 or LOC100773414 or Slc27a3 | -
HMR_0267: Long-Chain-Fatty-Acid Coenzyme A Ligase | atp c10h12n5o13p3 + CoA + elaidic acid <-> amp c10h12n5o7p + diphosphate + 9e-octadecenoic acid | cytosol | - | Acsl4 or Acsbg1 or Acsl3 or Acsbg2 or Slc27a2 or Acsl1 or Acsl6 or Acsl5 | -
HMR_0268: Palmitoyl Coenzyme A Hydrolase | h2o + 9e-octadecenoic acid -> H+ + CoA + elaidic acid | cytosol | - | LOC100753222 or LOC100753824 or Acot7 or Baat or LOC100756541 or Them5 or Them4 or LOC100772859 or LOC100773433 or LOC118238884 | -
HMR_2666: Carnitine O-Palmitoyltransferase | l-carnitine + 9e-octadecenoic acid <-> CoA + elaidic carnitine | cytosol | - | Cpt1a or Cpt1c or Cpt1b | -
ELAIDCRNt: transport into the mitochondria (carnitine) | elaidic carnitine [cytosol] -> elaidic carnitine [mitochondrion] | several | - | Slc25a20 | -
ELAIDCPT2: carnitine fatty-acyl transferase (elaidic carnitine) | CoA + elaidic carnitine -> l-carnitine + trans-octadec-2-enoyl-coa | mitochondrion | - | Cpt2 | -
FAOXC181_9Em: Beta oxidation fatty acid | h2o + CoA + NAD+ + FAD + trans-octadec-2-enoyl-coa -> acetyl-coa + H+ + NADH + FADH2 + 7e-hexadecenoyl coenzyme a | mitochondrion | - | (Acadl or Acadvl) and Hadha and Hadhb | -
FAOXC161_7Em: Beta oxidation fatty acid | h2o + CoA + NAD+ + FAD + 7e-hexadecenoyl coenzyme a -> acetyl-coa + H+ + NADH + FADH2 + (5E)-tetradecenoyl-CoA | mitochondrion | - | (Acadvl or Acadl) and Hadha and Hadhb | -
FAOXC141_5Em: Beta oxidation fatty acid | h2o + CoA + NAD+ + FAD + (5E)-tetradecenoyl-CoA -> acetyl-coa + H+ + NADH + FADH2 + (3e)c12:1 fatty acyl-coa, derived from c18:1 | mitochondrion | - | Acadl and Hadha and Hadhb | -
FAOXC121_3Em: Beta oxidation fatty acid | h2o + CoA + NAD+ + (3e)c12:1 fatty acyl-coa, derived from c18:1 -> acetyl-coa + H+ + NADH + decanoyl-coa (n-c10:0coa) | mitochondrion | - | (Eci1 or LOC100773350 or Eci2) and Hadha and Hadhb | -
HMR_3116: 3-hydroxyacyl-CoA dehydratase (n-C18:0) | h2o + trans-octadec-2-enoyl-coa <-> 3-hydroxyoctadecanoyl-coa(4-) | mitochondrion | - | Hadha | -
HMR_3117: 3-hydroxyacyl-CoA dehydrogenase (n-C18:0) | NAD+ + 3-hydroxyoctadecanoyl-coa(4-) -> H+ + NADH + 3-oxooctadecanoyl-coa(4-) | mitochondrion | - | Hadha or Hadh | -
HMR_3118: acetyl-CoA C-acyltransferase (n-C18:0) | CoA + 3-oxooctadecanoyl-coa(4-) -> acetyl-coa + palmitoyl-coa (n-c16:0coa) | mitochondrion | - | Acaa2 or Hadhb | -
HOCDACBP: Transport of (S)-3-Hydroxyoctadecanoyl Coenzyme A from Mitochondria into the Cytosol | 3-hydroxyoctadecanoyl-coa(4-) [mitochondrion] <-> 3-hydroxyoctadecanoyl-coa(4-) [cytosol] | several | - | Dbi | -
HMR_2215: Very-Long-Chain 3-Oxoacyl Coenzyme A Synthase | H+ + Lignoceroyl coenzyme A + malonyl coa c24h33n7o19p3s -> co2 + CoA + 3-oxohexacosyl coenzyme a | cytosol | - | Elovl5 or Elovl1 or Elovl4 or Elovl3 or Elovl7 or LOC100763438 or Elovl2 | -
HMR_2217: Very-Long-Chain 3-Oxoacyl Coenzyme A Reductase | H+ + NADPH + 3-oxohexacosyl coenzyme a -> NADP+ + 3-hydroxyhexacosanoyl coenzyme a | cytosol | - | Hsd17b12 | -
HMR_2218: Very-Long-Chain (3R)-3-Hydroxyacyl Coenzyme A Dehydratase | 3-hydroxyhexacosanoyl coenzyme a -> h2o + (2e)-hexacosenoyl coenzyme a | cytosol | - | Hacd3 or Higd2a or Hacd1 or Hacd4 or Hacd2 | -
HMR_2219: Very-Long-Chain Enoyl Coenzyme A Reductase | H+ + NADPH + (2e)-hexacosenoyl coenzyme a -> NADP+ + hexacosanoyl coa n c260coa c47h82n7o17p3s | cytosol | - | Tecr or Tecrl | -
FACOAL260: fatty-acid--CoA ligase (n-C26:0) | atp c10h12n5o13p3 + CoA + Hexacosanoic acid <-> amp c10h12n5o7p + diphosphate + hexacosanoyl coa n c260coa c47h82n7o17p3s | cytosol | - | Slc27a5 | -
HMR_0342: Palmitoyl Coenzyme A Hydrolase | h2o + hexacosanoyl coa n c260coa c47h82n7o17p3s -> H+ + CoA + Hexacosanoic acid | cytosol | - | LOC100753222 or LOC100753824 or Acot7 or Baat or LOC100756541 or Them5 or Them4 or LOC100772859 or LOC100773433 or LOC118238884 | -
HMR_2259: Very-Long-Chain 3-Oxoacyl Coenzyme A Synthase | H+ + malonyl coa c24h33n7o19p3s + heptadecanoyl coa -> co2 + CoA + 3-oxononadecanoyl coenzyme a | cytosol | - | Elovl5 or Elovl1 or Elovl4 or Elovl3 or Elovl7 or LOC100763438 or Elovl2 | -
HMR_2260: Very-Long-Chain 3-Oxoacyl Coenzyme A Reductase | H+ + NADPH + 3-oxononadecanoyl coenzyme a -> NADP+ + 3-hydroxynonadecanoyl coenzyme a | cytosol | - | Hsd17b12 | -
HMR_2261: Very-Long-Chain (3R)-3-Hydroxyacyl Coenzyme A Dehydratase | 3-hydroxynonadecanoyl coenzyme a -> h2o + (2e)-nonadecenoyl coenzyme a | cytosol | - | Hacd3 or Higd2a or Hacd1 or Hacd4 or Hacd2 | -
HMR_2262: Very-Long-Chain Enoyl Coenzyme A Reductase | H+ + NADPH + (2e)-nonadecenoyl coenzyme a -> NADP+ + nonadecanoyl coenzyme a | cytosol | - | Tecr or Tecrl | -
HMR_0279: Long-Chain-Fatty-Acid Coenzyme A Ligase | atp c10h12n5o13p3 + CoA + nonadecanoic acid <-> amp c10h12n5o7p + diphosphate + nonadecanoyl coenzyme a | cytosol | - | Acsl4 or Acsbg1 or Acsl3 or Acsbg2 or Slc27a2 or Acsl1 or Acsl6 or Acsl5 | -
HMR_0280: Palmitoyl Coenzyme A Hydrolase | h2o + nonadecanoyl coenzyme a -> H+ + CoA + nonadecanoic acid | cytosol | - | LOC100753222 or LOC100753824 or Acot7 or Baat or LOC100756541 or Them5 or Them4 or LOC100772859 or LOC100773433 or LOC118238884 | -
HMR_2263: Very-Long-Chain 3-Oxoacyl Coenzyme A Synthase | H+ + malonyl coa c24h33n7o19p3s + nonadecanoyl coenzyme a -> co2 + CoA + 3-oxoheneicosanoyl coenzyme a | cytosol | - | Elovl5 or Elovl1 or Elovl4 or Elovl3 or Elovl7 or LOC100763438 or Elovl2 | -
HMR_2264: Very-Long-Chain 3-Oxoacyl Coenzyme A Reductase | H+ + NADPH + 3-oxoheneicosanoyl coenzyme a -> NADP+ + 3-hydroxyheneicosanoyl coenzyme a | cytosol | - | Hsd17b12 | -
HMR_2265: Very-Long-Chain (3R)-3-Hydroxyacyl Coenzyme A Dehydratase | 3-hydroxyheneicosanoyl coenzyme a -> h2o + (2e)-heneicosenoyl coenzyme a | cytosol | - | Hacd3 or Higd2a or Hacd1 or Hacd4 or Hacd2 | -
HMR_2266: Very-Long-Chain Enoyl Coenzyme A Reductase | H+ + NADPH + (2e)-heneicosenoyl coenzyme a -> NADP+ + heneicosanoyl coenzyme a | cytosol | - | Tecr or Tecrl | -
HMR_0309: Long-Chain-Fatty-Acid Coenzyme A Ligase | atp c10h12n5o13p3 + CoA + heneicosanoic acid <-> amp c10h12n5o7p + diphosphate + heneicosanoyl coenzyme a | cytosol | - | Acsl4 or Acsbg1 or Acsl3 or Acsbg2 or Slc27a2 or Acsl1 or Acsl6 or Acsl5 | -
HMR_0310: Palmitoyl Coenzyme A Hydrolase | h2o + heneicosanoyl coenzyme a -> H+ + CoA + heneicosanoic acid | cytosol | - | LOC100753222 or LOC100753824 or Acot7 or Baat or LOC100756541 or Them5 or Them4 or LOC100772859 or LOC100773433 or LOC118238884 | -
HMR_2699: Carnitine O-Palmitoyltransferase | CoA + heneicosanoylcarnitine <-> l-carnitine + heneicosanoyl coenzyme a | cytosol | - | Cpt1a or Cpt1c or Cpt1b | -
ARACHCPT1: carnitine transferase | arachidyl coenzyme a + l-carnitine <-> CoA + arachidyl carnitine | cytosol | - | Cpt1c or Cpt1b or Cpt1a | -
ARACHCRNt: transport into the mitochondria (carnitine) | arachidyl carnitine [cytosol] -> arachidyl carnitine [mitochondrion] | several | - | Slc25a20 | -
ARACHCPT2: carnitine transferase | CoA + arachidyl carnitine -> l-carnitine + arachidyl coenzyme a | mitochondrion | - | Cpt2 | -
FAOXC200180m: Beta oxidation of long chain fatty acid | h2o + CoA + NAD+ + FAD + arachidyl coenzyme a -> acetyl-coa + H+ + NADH + FADH2 + stearoyl-coa (n-c18:0coa) | mitochondrion | - | Acadm or Acadl or (Acadvl and Hadha and Hadhb and Decr1 and Eci1) or LOC100773350 or Eci2 | -
FAOXC180: Beta oxidation of long chain fatty acid | h2o + CoA + NAD+ + FAD + stearoyl-coa (n-c18:0coa) -> acetyl-coa + H+ + NADH + FADH2 + palmitoyl-coa (n-c16:0coa) | mitochondrion | - | Acadl and (Echs1 or Hadh or Hadha) and (Acaa2 or Hadhb) | -
FAOXC18C18OHm: Fatty Acid Beta Oxidation (C18->C18Oh), Mitochondrial | h2o + FAD + stearoyl-coa (n-c18:0coa) -> FADH2 + 3-hydroxyoctadecanoyl-coa(4-) | mitochondrion | - | (Acadl or Acadvl) and Hadha | -
HMR_3115: acyl-CoA dehydrogenase (n-C18:0) | FAD + stearoyl-coa (n-c18:0coa) -> FADH2 + trans-octadec-2-enoyl-coa | mitochondrion | - | Acadm or Acadl or Acadvl or Acad9 | -
RE0344M: mitochondrial acyl-CoA thioesterase (C18:0) | h2o + stearoyl-coa (n-c18:0coa) -> CoA + H+ + octadecanoate (n-c18:0) | mitochondrion | 3.1.2.2 | Acot7 or Acot12 or Acot9 or Acot13 | -
HMR_3111: acyl-CoA dehydrogenase (n-C20:0) | FAD + arachidyl coenzyme a -> FADH2 + trans-2-icosenoyl-CoA(4-) | mitochondrion | - | Acadm or Acadl or Acadvl or Acad9 | -
HMR_3112: 3-hydroxyacyl-CoA dehydratase (n-C20:0) | h2o + trans-2-icosenoyl-CoA(4-) <-> 3-hydroxyeicosanoyl-coa (4-) | mitochondrion | - | Hadha | -
HMR_3113: 3-hydroxyacyl-CoA dehydrogenase (n-C20:0) | NAD+ + 3-hydroxyeicosanoyl-coa (4-) -> H+ + NADH + 3-oxoicosanoyl-coa(4-) | mitochondrion | - | Hadha or Hadh | -
HMR_3114: acetyl-CoA C-acyltransferase (n-C20:0) | CoA + 3-oxoicosanoyl-coa(4-) -> acetyl-coa + stearoyl-coa (n-c18:0coa) | mitochondrion | - | Acaa2 or Hadhb | -
RE0577M: RE0577 | h2o + arachidyl coenzyme a <-> CoA + H+ + arachidate | mitochondrion | - | LOC100772859 or Acot7 | -
C120CPT1: Production of Dodecanoylcarnitine | l-carnitine + dodecanoyl-coa (n-c12:0coa) <-> CoA + Lauroylcarnitine | cytosol | - | Cpt1a or Cpt1b or Cpt1c | -
C161CPT1: Palmitoyl-CoA:L-carnitine O-palmitoyltransferase Fatty acid metabolism EC:2.3.1.21 | l-carnitine + hexadec-2-enoyl-CoA <-> CoA + Hexadecenoyl carnitine | cytosol | - | Cpt1c or Cpt1b or Cpt1a | -
C161CRNt: C161 transport into the mitochondria | Hexadecenoyl carnitine [cytosol] -> Hexadecenoyl carnitine [mitochondrion] | several | - | Slc25a20 | -
C161CPT2: transport of Hexadecenoyl-CoA into mitochondrial matrix | CoA + Hexadecenoyl carnitine -> l-carnitine + hexadec-2-enoyl-CoA | mitochondrion | - | Cpt2 | -
ACOAD161n9m: acyl-CoA dehydrogenase (n-9,C16:1) | FAD + hexadec-2-enoyl-CoA <-> FADH2 + trans,cis-hexadeca-2,9-dienoyl coenzyme a | mitochondrion | - | Acadm or Acadl or Acadvl or Acad9 | -
3HAD161n9m: 3-hydroxyacyl-CoA dehydratase (n-9,C16:1) | h2o + trans,cis-hexadeca-2,9-dienoyl coenzyme a <-> (S)-3-hydroxy-(9Z)-hexadecenoyl-CoA | mitochondrion | - | Echs1 or Hadha or Ehhadh | -
3HDH161n9m: 3-hydroxyacyl-CoA dehydrogenase (n-9,C16:1) | NAD+ + (S)-3-hydroxy-(9Z)-hexadecenoyl-CoA <-> H+ + NADH + 3-ketopalmitoleoyl-CoA | mitochondrion | - | Hadha or Ehhadh or Hadh or Hsd17b10 or Hadhb | -
ACOATE161m: mitochondrial acyl-CoA thioesterase (C16:1) | h2o + hexadec-2-enoyl-CoA -> CoA + H+ + hexadecenoate (n-c16:1) | mitochondrion | - | Acot7 or Acot9 or Acot13 or Them4 or Them5 or Acot11 | -
RE2912M: Long-Chain-Fatty-Acid- Coenzyme A Ligase | CoA + atp c10h12n5o13p3 + hexadecenoate (n-c16:1) -> amp c10h12n5o7p + diphosphate + hexadec-2-enoyl-CoA | mitochondrion | - | Acsl3 | -
FAOXC1611402m: Beta oxidation fatty acid | h2o + CoA + NAD+ + hexadec-2-enoyl-CoA -> acetyl-coa + H+ + NADH + tetradecanoyl-coa (n-c14:0coa) | mitochondrion | - | Hadha and Hadhb | -
C161CPT12: carnitine O-palmitoyltransferase | l-carnitine + trans-hexadec-2-enoyl-coa <-> CoA + trans-hexadec-2-enoyl carnitine | cytosol | - | Cpt1c or Cpt1b or Cpt1a | -
C161CRN2t: C161 transport into the mitochondria | trans-hexadec-2-enoyl carnitine [cytosol] -> trans-hexadec-2-enoyl carnitine [mitochondrion] | several | - | Slc25a20 | -
C161CPT22: C161 transport into the mitochondria | CoA + trans-hexadec-2-enoyl carnitine -> l-carnitine + trans-hexadec-2-enoyl-coa | mitochondrion | - | Cpt2 | -
C180CPT1: production of stearoylcarnitine | l-carnitine + stearoyl-coa (n-c18:0coa) <-> CoA + stearoylcarnitine | cytosol | - | Cpt1c or Cpt1b or Cpt1a | -
C180CRNt: C180 transport into the mitochondria | stearoylcarnitine [cytosol] -> stearoylcarnitine [mitochondrion] | several | - | Slc25a20 | -
C180CPT2: carnitine O-stearoyl transferase | CoA + stearoylcarnitine -> l-carnitine + stearoyl-coa (n-c18:0coa) | mitochondrion | - | Cpt2 | -
C204CPT1: carnitine C20:4 transferase | c20:4-coa + l-carnitine <-> CoA + c20:4 carnitine | cytosol | - | Cpt1c or Cpt1b or Cpt1a | -
C204CRNt: arachidonic acid transport into the mitochondria | c20:4 carnitine [cytosol] -> c20:4 carnitine [mitochondrion] | several | - | Slc25a20 | -
C204CPT2: arachidonic acid transport into the mitochondria | CoA + c20:4 carnitine -> c20:4-coa + l-carnitine | mitochondrion | - | Cpt2 | -
C226CPT1: carnitine C22:6 transferase | cervonyl coenzyme a + l-carnitine <-> CoA + cervonyl carnitine | cytosol | - | Cpt1c or Cpt1b or Cpt1a | -
C226CRNt: C226 transport into the mitochondria | cervonyl carnitine [cytosol] -> cervonyl carnitine [mitochondrion] | several | - | Slc25a20 | -
C226CPT2: C226 transport into the mitochondria | CoA + cervonyl carnitine -> l-carnitine + cervonyl coenzyme a | mitochondrion | - | Cpt2 | -
ACOAD226n3m: acyl-CoA dehydrogenase (n-3,C22:6) | FAD + cervonyl coenzyme a -> FADH2 + (2E,4Z,7Z,10Z,13Z,16Z,19Z)-docosaheptaenoyl-coenzyme A | mitochondrion | - | Acadvl | -
3HAD226n3m: 3-hydroxyacyl-CoA dehydratase (n-3,C22:6) | h2o + (2E,4Z,7Z,10Z,13Z,16Z,19Z)-docosaheptaenoyl-coenzyme A <-> 3(s)-hydroxy-docosa-7,10,13,16-all-cis-tetraenoyl-coa | mitochondrion | - | Hadha | -
3HDH226n3m: 3-hydroxyacyl-CoA dehydrogenase (n-3,C22:6) | NAD+ + 3(s)-hydroxy-docosa-7,10,13,16-all-cis-tetraenoyl-coa -> H+ + NADH + (7Z,10Z,13Z,16Z)-3-oxodocosatetraenoyl-CoA(4-) | mitochondrion | - | Hadha | -
ACACT226n3m: acetyl-CoA C-acyltransferase (n-3,C22:6) | CoA + (7Z,10Z,13Z,16Z)-3-oxodocosatetraenoyl-CoA(4-) -> acetyl-coa + timnodonyl coenzyme a | mitochondrion | - | Acaa2 or Hadhb | -
ACOAD205n3m: acyl-CoA dehydrogenase (n-3,C20:5) | FAD + timnodonyl coenzyme a -> FADH2 + (2Z,5Z,8Z,11Z,14Z,17Z)-eicosahexaenoyl-CoA | mitochondrion | - | Acadvl | -
3HAD205n3m: 3-hydroxyacyl-CoA dehydratase (n-3,C20:5) | h2o + (2Z,5Z,8Z,11Z,14Z,17Z)-eicosahexaenoyl-CoA <-> (S)-3-hyroxy-(5Z,8Z,11Z,14Z,17Z)-eicosapentaenoyl-CoA | mitochondrion | - | Hadha | -
3HDH205n3m: 3-hydroxyacyl-CoA dehydrogenase (n-3,C20:5) | NAD+ + (S)-3-hyroxy-(5Z,8Z,11Z,14Z,17Z)-eicosapentaenoyl-CoA -> H+ + NADH + 3-oxo-(5Z,8Z,11Z,14Z,17Z)-eicosapentaenoyl-CoA | mitochondrion | - | Hadha | -
ACACT205n3m: acetyl-CoA C-acyltransferase (n-3,C20:5) | CoA + 3-oxo-(5Z,8Z,11Z,14Z,17Z)-eicosapentaenoyl-CoA -> acetyl-coa + (3z,6z,9z,12z,15z)-octadecapentaenoyl-coa (c18:5 fatty acyl-coa, derived from c20:5) | mitochondrion | - | Acaa2 or Hadhb | -
DDCI185n3m: Dodecenoyl-CoA isomerase (n-3,C18:5) | (2Z,6Z,9Z,12Z,15Z)-octadecapentenoyl-CoA <-> (3z,6z,9z,12z,15z)-octadecapentaenoyl-coa (c18:5 fatty acyl-coa, derived from c20:5) | mitochondrion | - | Eci2 or Eci1 | -
HMR_3428: Enoyl Coenzyme A Hydratase | 9 h2o + 9 CoA + 9 NAD+ + 4 FAD + timnodonyl coenzyme a -> 10 acetyl-coa + 9 H+ + 9 NADH + 4 FADH2 | mitochondrion | - | Hsd17b10 or Acadvl or Acadl or Acadm or Echs1 or Hadhb or Acaa2 or Acad9 | -
ACOATE226m: acyl-coenzyme A thioesterase (n-C22:6CoA) | h2o + cervonyl coenzyme a -> CoA + H+ + cervonic acid, c22:6 n-3 | mitochondrion | - | Acot7 or Acot11 or Acot13 or Acot12 or Them4 | -
FAOXC226C227m: Fatty Acid Beta Oxidation (C22:6->C22:7), Mitochondrial | FAD + cervonyl coenzyme a -> FADH2 + 2,4,7,10,13,16,19-docosaheptenoyl coenzyme a | mitochondrion | - | Acadvl | -
FAOXC227C226m: Fatty Acid Beta Oxidation (C22:7->C22:6), Mitochondrial | H+ + NADPH + 2,4,7,10,13,16,19-docosaheptenoyl coenzyme a -> NADP+ + 3,7,10,13,16,19-docosahexenoyl coenzyme a | mitochondrion | - | Decr1 | -
FAOXC226m: Isomerization (C22:6), Mitochondrial | 3,7,10,13,16,19-docosahexenoyl coenzyme a -> (2E,7Z,10Z,13Z,16Z,19Z)-docosahexaenoyl-coenzyme A | mitochondrion | - | Eci1 | -
FAOXC226C205m: Fatty Acid Beta Oxidation (C22:6->C20:5), Mitochondrial | h2o + CoA + NAD+ + (2E,7Z,10Z,13Z,16Z,19Z)-docosahexaenoyl-coenzyme A -> acetyl-coa + H+ + NADH + (5Z,8Z,11Z,14Z,17Z)-icosapentaenoyl-CoA(4-) | mitochondrion | - | Acadvl and Hadha and Hadhb | -
5EIPENCm: Hydrolysis of 5, 8, 11, 14, 17-Eicosapentenoylcoa to 5, 8, 11, 14, 17-Eicosapentenoic Acid | h2o + (5Z,8Z,11Z,14Z,17Z)-icosapentaenoyl-CoA(4-) -> CoA + H+ + 5,8,11,14,17-eicosapentenoic acid | mitochondrion | - | LOC100753522 or Acot7 or LOC100761464 or Acot13 | -
FAOXC205C185m: Fatty Acid Beta Oxidation (C20:5->C18:5), Mitochondrial | h2o + CoA + NAD+ + FAD + (5Z,8Z,11Z,14Z,17Z)-icosapentaenoyl-CoA(4-) -> acetyl-coa + H+ + NADH + FADH2 + (3z,6z,9z,12z,15z)-octadecapentaenoyl-coa (c18:5 fatty acyl-coa, derived from c20:5) | mitochondrion | - | Acadvl and Hadha and Hadhb | -
CLPNDCPT1: carnitine O-palmitoyltransferase | l-carnitine + clupanodonyl coa <-> CoA + clupanodonyl carnitine | cytosol | - | Cpt1c or Cpt1b or Cpt1a | -
CLPNDCRNt: transport into the mitochondria (carnitine) | clupanodonyl carnitine [cytosol] -> clupanodonyl carnitine [mitochondrion] | several | - | Slc25a20 | -
CLPNDCPT2: carnitine transferase | CoA + clupanodonyl carnitine -> l-carnitine + clupanodonyl coa | mitochondrion | - | Cpt2 | -
ACOAD2251n3m: acyl-CoA dehydrogenase (n-3,C22:5) | FAD + clupanodonyl coa -> FADH2 + 2-trans-7,10,13,16,19-all-cis-docosahexaenoyl-coa | mitochondrion | - | Acadvl | -
3HAD2251n3m: 3-hydroxyacyl-CoA dehydratase (n-3,C22:5) | h2o + 2-trans-7,10,13,16,19-all-cis-docosahexaenoyl-coa <-> 3(s)-hydroxy-docosa-7,10,13,16,19-all-cis-pentaenoyl-coa | mitochondrion | - | Hadha | -
3HDH2251n3m: 3-hydroxyacyl-CoA dehydrogenase (n-3,C22:5) | NAD+ + 3(s)-hydroxy-docosa-7,10,13,16,19-all-cis-pentaenoyl-coa -> H+ + NADH + 3-oxo-docosa-7,10,13,16,19-all-cis-pentaenoyl-coa | mitochondrion | - | Hadha | -
ACACT2251n3m: acetyl-CoA C-acyltransferase (n-3,C22:5) | CoA + 3-oxo-docosa-7,10,13,16,19-all-cis-pentaenoyl-coa -> acetyl-coa + timnodonyl coenzyme a | mitochondrion | - | Acaa2 or Hadhb | -
HMR_3429: Enoyl Coenzyme A Hydratase | 10 h2o + 10 CoA + 10 NAD+ + 5 FAD + clupanodonyl coa -> 11 acetyl-coa + 10 H+ + 10 NADH + 5 FADH2 | mitochondrion | - | Hsd17b10 or Acadvl or Acadl or Acadm or Echs1 or Hadhb or Acaa2 or Acad9 | -
DLNLCGCPT1: carnitine O-palmitoyltransferase | l-carnitine + dihomo-gamma-linolenyl coenzyme a <-> CoA + O-dihomo-gamma-linolenyl-L-carnitine | cytosol | - | Cpt1c or Cpt1b or Cpt1a | -
DLNLCGCRNt: transport into the mitochondria (carnitine) | O-dihomo-gamma-linolenyl-L-carnitine [cytosol] -> O-dihomo-gamma-linolenyl-L-carnitine [mitochondrion] | several | - | Slc25a20 | -
DLNLCGCPT2: carnitine fatty-acyl transferase (Dihomo-gamma-linolenyl carnitine) | CoA + O-dihomo-gamma-linolenyl-L-carnitine -> l-carnitine + dihomo-gamma-linolenyl coenzyme a | mitochondrion | - | Cpt2 | -
FAOXC2031836m: Beta oxidation of fatty acid | h2o + CoA + NAD+ + FAD + dihomo-gamma-linolenyl coenzyme a -> acetyl-coa + H+ + NADH + FADH2 + gamma-linolenoyl-coa | mitochondrion | - | (Acadvl or Acadl) and Hadha and Hadhb | -
HMR_3448: acyl-CoA dehydrogenase (n-6,C20:3) | FAD + dihomo-gamma-linolenyl coenzyme a -> FADH2 + (2E,8Z,11Z,14Z)-icosatetraenoyl-CoA(4-) | mitochondrion | - | Acadl or Acadvl or Acad9 | -
DMNONCOACRNCPT1: carnitine O-palmitoyltransferase | l-carnitine + 4,8 dimethylnonanoyl-coa <-> CoA + 4,8 dimethylnonanoyl carnitine | cytosol | - | Cpt1c or Cpt1b or Cpt1a | -
EICOSTETCPT1: carnitine O-palmitoyltransferase | l-carnitine + eicosatetranoyl coenzyme a <-> CoA + eicosatetranoyl carnitine | cytosol | - | Cpt1c or Cpt1b or Cpt1a | -
EICOSTETCRNt: transport into the mitochondria (carnitine) | eicosatetranoyl carnitine [cytosol] -> eicosatetranoyl carnitine [mitochondrion] | several | - | Slc25a20 | -
EICOSTETCPT2: carnitine fatty-acyl transferase (eicosatetranoyl carnitine) | CoA + eicosatetranoyl carnitine -> l-carnitine + eicosatetranoyl coenzyme a | mitochondrion | - | Cpt2 | -
ACOAD204n3m: acyl-CoA dehydrogenase (n-3,C20:4) | FAD + eicosatetranoyl coenzyme a -> FADH2 + eicosa-2e,8z,11z,14z,17z-pentaenoyl-coa | mitochondrion | - | Acadvl | -
3HAD204n3m: 3-hydroxyacyl-CoA dehydratase (n-3,C20:4) | h2o + eicosa-2e,8z,11z,14z,17z-pentaenoyl-coa <-> 3(s)-hydroxy-all-cis-8,11,14,17-eicosatetraenoyl-coa | mitochondrion | - | Hadha | -
3HDH204n3m: 3-hydroxyacyl-CoA dehydrogenase (n-3,C20:4) | NAD+ + 3(s)-hydroxy-all-cis-8,11,14,17-eicosatetraenoyl-coa -> H+ + NADH + 3-oxo-eicosa-8,11,14,17-all-cis-tetraenoyl-coa | mitochondrion | - | Hadha | -
ACACT204n3m: acetyl-CoA C-acyltransferase (n-3,C20:4) | CoA + 3-oxo-eicosa-8,11,14,17-all-cis-tetraenoyl-coa -> acetyl-coa + stearidonyl coenzyme a | mitochondrion | - | Acaa2 or Hadhb | -
ACOAD184n3m: acyl-CoA dehydrogenase (n-3,C18:4) | FAD + stearidonyl coenzyme a -> FADH2 + (2Z,6Z,9Z,12Z,15Z)-octadecapentenoyl-CoA | mitochondrion | - | Acadl or Acadvl or Acad9 | -
FAOXC184_6Z_9Z_12Z_15Zm: Fatty Acid Beta Oxidation (C18:4->C16:4), Mitochondrial | h2o + CoA + NAD+ + FAD + stearidonyl coenzyme a -> acetyl-coa + H+ + NADH + FADH2 + (4Z,7Z,10Z,13Z)-hexadecatetraenoyl-CoA | mitochondrion | - | (Acadl or Acadvl) and Hadha and Hadhb | -
HMR_9719: Enoyl Coenzyme A Hydratase | 8 h2o + 8 CoA + 8 NAD+ + 4 FAD + stearidonyl coenzyme a -> 9 acetyl-coa + 8 H+ + 8 NADH + 4 FADH2 | mitochondrion | - | Hsd17b10 or Acadvl or Acadl or Acadm or Echs1 or Hadhb or Acaa2 or Acad9 | -
FAOXC204184m: Beta Oxidation Fatty Acid | h2o + CoA + NAD+ + FAD + eicosatetranoyl coenzyme a -> acetyl-coa + H+ + NADH + FADH2 + stearidonyl coenzyme a | mitochondrion | - | (Acadvl or Acadl) and Hadha and Hadhb | -
HMR_3427: Enoyl Coenzyme A Hydratase | 9 h2o + 9 CoA + 9 NAD+ + 5 FAD + eicosatetranoyl coenzyme a -> 10 acetyl-coa + 9 H+ + 9 NADH + 5 FADH2 | mitochondrion | - | Hsd17b10 or Acadvl or Acadl or Acadm or Echs1 or Hadhb or Acaa2 or Acad9 | -
FAOXC4C4DCc: Succ->C4Dcc | l-carnitine + succinyl coenzyme a <-> CoA + succinyl carnitine | cytosol | - | Cpt1a or Cpt1b or Cpt1c | -
HMR_2605: Carnitine O-Palmitoyltransferase | CoA + tridecanoylcarnitine <-> l-carnitine + tridecanoyl coenzyme a | cytosol | - | Cpt1a or Cpt1c or Cpt1b | -
HMR_2657: Carnitine O-Palmitoyltransferase | l-carnitine + 13z-octadecenoyl coenzyme a <-> CoA + octadecenoyl carnitine | cytosol | - | Cpt1a or Cpt1c or Cpt1b | -
C181CRNt: C181 transport into the mitochondria | octadecenoyl carnitine [cytosol] -> octadecenoyl carnitine [mitochondrion] | several | - | Slc25a20 | -
C181CPT2: transport of Octadecenoyl-CoA into mitochondrial matrix | CoA + octadecenoyl carnitine -> l-carnitine + octadecenoyl-coa (n-c18:1coa) | mitochondrion | - | Cpt2 | -
FAOXC181_9Zm: Beta oxidation fatty acid | h2o + CoA + NAD+ + FAD + octadecenoyl-coa (n-c18:1coa) -> acetyl-coa + H+ + NADH + FADH2 + 7z-hexadecenoyl coenzyme a | mitochondrion | - | (Acadl or Acadvl) and Hadha and Hadhb | -
FAOXC161_7Zm: Beta oxidation fatty acid | h2o + CoA + NAD+ + FAD + 7z-hexadecenoyl coenzyme a -> acetyl-coa + H+ + NADH + FADH2 + (5Z)-tetradecenoyl-CoA(4-) | mitochondrion | - | (Acadvl or Acadl) and Hadha and Hadhb | -
HMR_3234: acyl-CoA dehydrogenase (n-5,C14:1) | FAD + (5Z)-tetradecenoyl-CoA(4-) -> FADH2 + trans,cis-myristo-2,5-dienoyl coenzyme a | mitochondrion | - | Acadm or Acadl or Acadvl or Acad9 | -